Path2Models BMID000000141303: Biotin metabolism
Organism: Mycobacterium intracellulare MOTT-02
9 reactions and 10 genes.
The model assigns no subsystems; reactions are grouped by the KEGG pathway of their KEGG reaction, so a group may be only a fragment of its pathway. Arrows are two-way because the pipeline did not curate directions.

- H(+) + AMP + Holo-[carboxylase] ⇌ biotinyl-5'-AMP + Apo-[carboxylase] in the intracellular. Biotinyl-5'-AMP:apo-[carboxylase] ligase (AMP-forming) (EC 6.3.4.10, 6.3.4.11, 6.3.4.15, 6.3.4.9), encoded by OCO_41120.
- H(+) + ATP + biotin ⇌ diphosphate(3-) + biotinyl-5'-AMP in the intracellular. biotin:CoA ligase (AMP-forming) (EC 6.2.1.11, 6.3.4.10, 6.3.4.11, 6.3.4.15, 6.3.4.9), encoded by OCO_41120.
- 2 H(+) + dethiobiotin(1-) + 2 S-adenosyl-L-methionine + 2 e(-) + a sulfur acceptor ⇌ biotin + 2 5'-deoxyadenosine + 2 L-methionine zwitterion in the intracellular. dethiobiotin:sulfur sulfurtransferase (EC 2.8.1.6), encoded by OCO_30380.
- 3 H(+) + dethiobiotin(1-) + ADP + phosphate ⇌ 7,8-diaminononanoate cation + CO(2) + ATP in the intracellular. 7,8-Diaminononanoate:carbon-dioxide cyclo-ligase (EC 6.3.3.3), encoded by OCO_30470.
- H(+) + L-alanine zwitterion + pimeloyl-CoA(5-) ⇌ 8-amino-7-oxononanoic acid zwitterion + CoA + CO(2) in the intracellular. 6-Carboxyhexanoyl-CoA:L-alanine C-carboxyhexanoyltransferase (decarboxylating) (EC 2.3.1.47), encoded by OCO_30480.
- 8-amino-7-oxononanoic acid zwitterion + S-adenosyl-L-methionine ⇌ 7,8-diaminononanoate cation + S-adenosyl-4-methylthio-2-oxobutanoate in the intracellular. S-Adenosyl-L-methionine:8-amino-7-oxononanoate aminotransferase (EC 2.6.1.62), encoded by OCO_30500.
- 8-amino-7-oxononanoic acid zwitterion + CO(2) + holo-[acyl-carrier protein] ⇌ Pimelyl-[acyl-carrier protein] + L-alanine zwitterion in the intracellular. RXN-11484.c (EC 2.3.1.47), encoded by OCO_30480.
- H(+) + NADPH + 3-Ketoglutaryl-[acp] methyl ester ⇌ NADP(+) + 3-Hydroxyglutaryl-[acp] methyl ester in the intracellular. 3-hydroxyglutaryl-[acp]-methyl-ester:NADP+ oxidoreductase (EC 1.1.1.100), encoded by OCO_05110 or OCO_05630 or OCO_13290 or OCO_16340 or OCO_48260.
- H(+) + NADPH + 3-Ketopimeloyl-[acp] methyl ester ⇌ NADP(+) + 3-Hydroxypimeloyl-[acp] methyl ester in the intracellular. 3-hydroxypimeloyl-[acp]-methyl-ester:NADP+ oxidoreductase (EC 1.1.1.100), encoded by OCO_05110 or OCO_05630 or OCO_13290 or OCO_16340 or OCO_48260.